A KEGG organism pathway
Organism: Pseudomonas sp. Os17 (Prokaryotes > Bacteria > other Gammaproteobacteria > Pseudomonas) (part 11 of 11)
The steps and any description are KEGG's general ones. This genome's genes are matched to them by orthology.

Other genes on the map
  POS17_3599: vanillate monooxygenase, oxygenase subunit [K03862; EC 1.14.13.82]
  vanB_1 (POS17_3600): vanillate O-demethylase oxidoreductase [K03863]
  POS17_5263: NADH dehydrogenase [K03885; EC 1.6.5.9]
  POS17_5225: penicillin-binding protein 1B [K05365; EC 2.4.99.28, 3.4.16.4]
  POS17_0435: penicillin-binding protein 1A [K05366; EC 2.4.99.28, 3.4.16.4]
  mrdA_1 (POS17_4231): penicillin-binding protein 2 [K05515; EC 3.4.16.4]
  mrdA_2 (POS17_5410): penicillin-binding protein 2 [K05515; EC 3.4.16.4]
  POS17_5406: D-alanyl-D-alanine carboxypeptidase [K07258; EC 3.4.16.4]
  POS17_1897: D-alanyl-D-alanine carboxypeptidase/D-alanyl-D-alanine-endopeptidase [K07259; EC 3.4.16.4, 3.4.21.-]
  POS17_0322: cytochrome c2 [K08738]
  POS17_4797: methyl-accepting chemotaxis protein [K08738]
  PMI35_06331 (POS17_5142): cytochrome c2 [K08738]
  pvdA (POS17_4178): L-ornithine 5-monooxygenase [K10531; EC 1.14.13.195, 1.14.13.196]
  POS17_0154: membrane protein [K14340; EC 2.4.1.-]
  POS17_4685: N-acylglucosamine 2-epimerase (GlcNAc 2-epimerase) superfamily protein [K18479; EC 5.3.1.31]
  pchP (POS17_5825): phosphorylcholine phosphatase [K21830; EC 3.1.3.75]

The pathway described above: Metabolic pathways - Pseudomonas sp. Os17
KEGG pathway psos01100

Modules complete in this genome
  Valine/isoleucine biosynthesis, pyruvate => valine / 2-oxobutanoate => isoleucine (M00019)
  Serine biosynthesis, glycerate-3P => serine (M00020)
  Cysteine biosynthesis, serine => cysteine (M00021)
  Shikimate pathway, phosphoenolpyruvate + erythrose-4P => chorismate (M00022)
  Tryptophan biosynthesis, chorismate => tryptophan (M00023)
  Phenylalanine biosynthesis, chorismate => phenylpyruvate => phenylalanine (M00024)
  Riboflavin biosynthesis, plants and bacteria, GTP => riboflavin/FMN/FAD (M00125)
  Tetrahydrofolate biosynthesis, GTP => THF (M00126)
  Histidine biosynthesis, PRPP => histidine (M00026)
  Ornithine biosynthesis, glutamate => ornithine (M00028)
  Pyrimidine degradation, uracil => beta-alanine, thymine => 3-aminoisobutanoate (M00046)
  De novo purine biosynthesis, PRPP + glutamine => IMP (M00048)
  Adenine ribonucleotide biosynthesis, IMP => ADP,ATP (M00049)
  Guanine ribonucleotide biosynthesis, IMP => GDP,GTP (M00050)
  Pyrimidine ribonucleotide biosynthesis, UMP => UDP/UTP,CDP/CTP (M00052)
  Cytochrome c oxidase, cbb3-type (M00156)
  Deoxyribonucleotide biosynthesis, ADP/GDP/CDP/UDP => dATP/dGTP/dCTP/dUTP (M00053)
  Leucine degradation, leucine => acetoacetate + acetyl-CoA (M00036)
  Tyrosine biosynthesis, chorismate => arogenate => tyrosine (M00040)
  beta-Oxidation, acyl-CoA synthesis (M00086)
  GABA biosynthesis, eukaryotes, putrescine => GABA (M00135)
  CMP-KDO biosynthesis, ribulose-5P => CMP-KDO (M00063)
  Tyrosine degradation, tyrosine => homogentisate (M00044)
  Histidine degradation, histidine => N-formiminoglutamate => glutamate (M00045)
  NADH:quinone oxidoreductase, prokaryotes (M00144)
  Succinate dehydrogenase, prokaryotes (M00149)
  Citrate cycle, first carbon oxidation, oxaloacetate => 2-oxoglutarate (M00010)
  Citrate cycle, second carbon oxidation, 2-oxoglutarate => oxaloacetate (M00011)
  Glycolysis, core module involving three-carbon compounds (M00002)
  Gluconeogenesis, oxaloacetate => fructose-6P (M00003)
  Pentose phosphate pathway (Pentose phosphate cycle) (M00004)
  PRPP biosynthesis, ribose-5P => PRPP (M00005)
  Pentose phosphate pathway, oxidative phase, glucose-6P => ribulose-5P (M00006)
  NAD biosynthesis, aspartate => quinolinate => NAD (M00115)
  Ubiquinone biosynthesis, prokaryotes, chorismate (+ polyprenyl-PP) => ubiquinol (M00117)
  Glutathione biosynthesis, glutamate => glutathione (M00118)
  Pentose phosphate pathway, non-oxidative phase, fructose-6P => ribose-5P (M00007)
  Entner-Doudoroff pathway, glucose-6P => glyceraldehyde-3P + pyruvate (M00008)
  Citrate cycle (TCA cycle, Krebs cycle) (M00009)
  Proline biosynthesis, glutamate => proline (M00015)
  Lysine biosynthesis, succinyl-DAP pathway, aspartate => lysine (M00016)
  Methionine biosynthesis, aspartate => homoserine => methionine (M00017)
  Threonine biosynthesis, aspartate => homoserine => threonine (M00018)
  Coenzyme A biosynthesis, pantothenate => CoA (M00120)
  Heme biosynthesis, plants and bacteria, glutamate => heme (M00121)
  Cobalamin biosynthesis, cobyrinate a,c-diamide => cobalamin (M00122)
  Biotin biosynthesis, pimeloyl-ACP/CoA => biotin (M00123)
  Pyridoxal phosphate biosynthesis, erythrose-4P => pyridoxal-P (M00124)
  Assimilatory sulfate reduction, sulfate => H2S (M00176)
  Homoprotocatechuate degradation, homoprotocatechuate => 2-oxohept-3-enedioate (M00533)
  Cytochrome bc1 complex respiratory unit (M00151)
  Cytochrome c oxidase, prokaryotes (M00155)
  UDP-Glc biosynthesis, Glc => UDP-Glc (M00549)
  Betaine biosynthesis, choline => betaine (M00555)
  Glycine cleavage system (M00621)
  Und-P-alpha-L-Ara4N biosynthesis, UDP-Glc => UDP-L-Ara4FN => Und-P-alpha-L-Ara4N (M00761)
  Cytochrome o ubiquinol oxidase (M00417)
  Assimilatory nitrate reduction, nitrate => ammonia (M00531)
  Benzoate degradation, benzoate => catechol / methylbenzoate => methylcatechol (M00551)
  Anthranilate degradation, anthranilate => catechol (M00637)
  Catechol ortho-cleavage, catechol => 3-oxoadipate (M00568)
  Isoleucine biosynthesis, threonine => 2-oxobutanoate => isoleucine (M00570)
  Pimeloyl-ACP biosynthesis, BioC-BioH pathway, malonyl-ACP => pimeloyl-ACP (M00572)
  F-type ATPase, prokaryotes and chloroplasts (M00157)
  Leucine biosynthesis, 2-oxoisovalerate => 2-oxoisocaproate (M00432)
  Fatty acid biosynthesis, initiation (M00082)
  Fatty acid biosynthesis, elongation (M00083)
  Pyruvate oxidation, pyruvate => acetyl-CoA (M00307)
  beta-Oxidation (M00087)
  Phosphatidylethanolamine (PE) biosynthesis, PA => PS => PE (M00093)
  Arginine biosynthesis, ornithine => arginine (M00844)
  Siroheme biosynthesis, glutamyl-tRNA => siroheme (M00846)
  dTDP-L-Rha biosynthesis, Glc-1P => dTDP-L-Rha (M00793)
  Arginine succinyltransferase pathway, arginine => glutamate (M00879)
  Lipoic acid biosynthesis, plants and bacteria, octanoyl-ACP => dihydrolipoyl-E2/H (M00881)
  Molybdenum cofactor biosynthesis, GTP => molybdenum cofactor (M00880)
  Pyrimidine deoxyribonucleotide biosynthesis, UDP => dTTP (M00938)
  Betaine degradation, bacteria, betaine => pyruvate (M00975)
  D-Arginine racemization, D-arginine => L-arginine (M00947)
  Hydroxyproline degradation, trans-4-hydroxy-L-proline => 2-oxoglutarate (M00948)
  Proline degradation, proline => glutamate (M00970)
  Lysine degradation, bacteria, L-lysine => glutarate => succinate/acetyl-CoA (M00957)
  Guanine ribonucleotide degradation, GMP => Urate (M00959)
  UDP-GlcNAc biosynthesis, prokaryotes, Fru-6P => UDP-GlcNAc (M00909)
  Adenine ribonucleotide degradation, AMP => Urate (M00958)
  UDP-MurNAc biosynthesis, Fru-6P => UDP-MurNAc (M00995)
  PreQ1 biosynthesis, GTP => 7-Aminomethyl-7-deazaguanine (M00988)
  UDP-GlcA/GalA biosynthesis, UDP-Glc => UDP-GlcA => UDP-GalA (M00999)
  UDP-QuiNAc biosynthesis, UDP-GlcNAc => UDP-QuiNAc (M01009)
  UDP-MurNAc biosynthesis, anhMurNAc => UDP-MurNAc (M00996)
  Methylcitrate cycle (M00982)
  GDP-Man biosynthesis, Fru-6P => GDP-Man (M01000)

Related pathways
  Glycolysis / Gluconeogenesis; Citrate cycle (TCA cycle); Pentose phosphate pathway; Pentose and glucuronate interconversions; Fructose and mannose metabolism; Galactose metabolism; Ascorbate and aldarate metabolism; Fatty acid biosynthesis; Fatty acid degradation; Ubiquinone and other terpenoid-quinone biosynthesis; Oxidative phosphorylation; Arginine biosynthesis; Purine metabolism; Pyrimidine metabolism; Alanine, aspartate and glutamate metabolism; Glycine, serine and threonine metabolism; Monobactam biosynthesis; Cysteine and methionine metabolism; Valine, leucine and isoleucine degradation; Valine, leucine and isoleucine biosynthesis; Lysine biosynthesis; Lysine degradation; Arginine and proline metabolism; Carbapenem biosynthesis; Histidine metabolism; Tyrosine metabolism; Phenylalanine metabolism; Chlorocyclohexane and chlorobenzene degradation; Benzoate degradation; Fluorobenzoate degradation; Tryptophan metabolism; Phenylalanine, tyrosine and tryptophan biosynthesis; Novobiocin biosynthesis; beta-Alanine metabolism; Taurine and hypotaurine metabolism; Phosphonate and phosphinate metabolism; Selenocompound metabolism; Cyanoamino acid metabolism; D-Amino acid metabolism; Glutathione metabolism; Starch and sucrose metabolism; Amino sugar and nucleotide sugar metabolism; Streptomycin biosynthesis; Polyketide sugar unit biosynthesis; Acarbose and validamycin biosynthesis; Lipopolysaccharide biosynthesis; O-Antigen nucleotide sugar biosynthesis; Exopolysaccharide biosynthesis; Peptidoglycan biosynthesis; Teichoic acid biosynthesis; Glycerolipid metabolism; Inositol phosphate metabolism; Glycerophospholipid metabolism; Ether lipid metabolism; alpha-Linolenic acid metabolism; Pyruvate metabolism; Dioxin degradation; Xylene degradation; Toluene degradation; Chloroalkane and chloroalkene degradation; Naphthalene degradation; Aminobenzoate degradation; Glyoxylate and dicarboxylate metabolism; Nitrotoluene degradation; Propanoate metabolism; Styrene degradation; Butanoate metabolism; C5-Branched dibasic acid metabolism; One carbon pool by folate; Methane metabolism; Carbon fixation by Calvin cycle; Other carbon fixation pathways; Thiamine metabolism; Riboflavin metabolism; Vitamin B6 metabolism; Nicotinate and nicotinamide metabolism; Pantothenate and CoA biosynthesis; Biotin metabolism; Lipoic acid metabolism; Folate biosynthesis; Atrazine degradation; Porphyrin metabolism; Terpenoid backbone biosynthesis; Pinene, camphor and geraniol degradation; Nitrogen metabolism; Sulfur metabolism; Caprolactam degradation; Degradation of flavonoids; Biosynthesis of various alkaloids; Biosynthesis of various antibiotics; Biosynthesis of various plant secondary metabolites; Biosynthesis of unsaturated fatty acids; Biosynthesis of ansamycins; Biosynthesis of siderophore group nonribosomal peptides
